Path2Models BMID000000140872: Reactions with no subsystem (part 2 of 4)
Organism: Lactobacillus fermentum (strain NBRC 3956 / LMG 18251)
505 reactions and 360 genes.

129. MNXR23893_i, EC 4.2.1.59
   a (R)-3-hydroxy-cis-vaccenoyl-[acp] <=> a cis-vaccen-2-enoyl-[acp] + H2O  (intracellular)

130. MNXR23894_i
   H(+) + a cis-vaccen-2-enoyl-[acp] + NADPH <=> a cis-vaccenoyl-[acp] + NADP(+)  (intracellular)

131. MNXR37890_i, EC 3.1.2.14
   H(+) + cis-vaccenate + holo-[acyl-carrier protein] <=> a cis-vaccenoyl-[acp] + H2O  (intracellular)

132. MNXR20965_i, EC 1.1.1.100
   H(+) + a 3-oxo-cis-Δ7-tetradecenoyl-[acp] + NADPH <=> a 3R-hydroxy cis Δ7-tetradecenoyl-[acp] + NADP(+)  (intracellular)
   Genes: MetaCyc_GJ2S_333_MONOMER

133. MNXR20966_i, EC 4.2.1.59
   a 3R-hydroxy cis Δ7-tetradecenoyl-[acp] <=> a trans-Δ3-cis-Δ7-tetradecenoyl-[acp] + H2O  (intracellular)

134. MNXR20967_i, EC 1.3.1.10
   H(+) + a trans-Δ3-cis-Δ7-tetradecenoyl-[acp] + NADPH <=> a cis-Δ7-tetradecenoyl-[acp] + NADP(+)  (intracellular)

135. MNXR37316_i, EC 2.3.1.41
   a 3-oxo-cis-Δ9-hexadecenoyl-[acp] + CO(2) + holo-[acyl-carrier protein] <=> a cis-Δ7-tetradecenoyl-[acp] + a malonyl-[acp]  (intracellular)

136. MNXR37884_i, EC 2.3.1.41
   CO(2) + a 3-oxo-myristoyl-[acp] + holo-[acyl-carrier protein] <=> a dodecanoyl-[acp] + a malonyl-[acp]  (intracellular)

137. MNXR37883_i, EC 2.3.1.41
   CO(2) + a 3-oxo-dodecanoyl-[acp] + holo-[acyl-carrier protein] <=> a decanoyl-[acp] + a malonyl-[acp]  (intracellular)

138. MNXR23951_i, EC 1.3.1.9
   H(+) + NADH(2-) + a trans-Δ2-decenoyl-[acp] <=> a decanoyl-[acp] + NAD(+)  (intracellular)

139. MNXR22320_i, EC 1.1.1.35
   H(+) + NADH(2-) + 3,24-dioxocholest-4-en-26-oyl-CoA <=> NAD(+) + 24-hydroxy-3-oxocholest-4-en-26-oyl-CoA  (intracellular)
   Genes: MetaCyc_GJ2S_1043_MONOMER

140. MNXR61444_i, EC 1.1.1.211, 1.1.1.35
   H(+) + NADH(2-) + 3-oxo-fatty acyl-CoA(4-) <=> a (3S)-3-hydroxyacyl-CoA + NAD(+)  (intracellular)
   Genes: MetaCyc_GJ2S_1043_MONOMER

141. MNXR22324_i, EC 1.1.1.35
   H(+) + NADH(2-) + 3,22-dioxochol-4-en-24-oyl-CoA <=> NAD(+) + 22-hydroxy-3-oxochol-4-en-24-oyl-CoA  (intracellular)
   Genes: MetaCyc_GJ2S_1043_MONOMER

142. MNXR22345_i, EC 1.1.1.35
   H(+) + NADH(2-) + 3-[(3aS,4S,5R,7aS)-5-hydroxy-7a-methyl-1-oxo-octahydro-1H-inden-4-yl]-3-oxopropanoyl-CoA <=> NAD(+) + 3-[(3aS,4S,5R,7aS)-5-hydroxy-7a-methyl-1-oxo-octahydro-1H-inden-4-yl]-3-hydroxypropanoyl-CoA  (intracellular)
   Genes: MetaCyc_GJ2S_1043_MONOMER

143. MNXR22344_i, EC 4.2.1.-
   H2O + (2E)-3-[(3aS,4S,5R,7aS)-5-hydroxy-7a-methyl-1-oxo-octahydro-1H-inden-4-yl]prop-2-enoyl-CoA <=> 3-[(3aS,4S,5R,7aS)-5-hydroxy-7a-methyl-1-oxo-octahydro-1H-inden-4-yl]-3-hydroxypropanoyl-CoA  (intracellular)

144. MNXR21331_i, EC 1.1.1.35
   H(+) + NADH(2-) + 4-hydroxybenzoyl-acetyl-CoA <=> 3-(4-hydroxyphenyl)-3-hydroxy-propionyl-CoA + NAD(+)  (intracellular)
   Genes: MetaCyc_GJ2S_1043_MONOMER

145. MNXR62629_i, EC 1.1.1.35
   H(+) + NADH(2-) + 3-oxohexanoyl-CoA <=> (S)-3-hydroxyhexanoyl-CoA + NAD(+)  (intracellular)

146. MNXR62610_i, EC 1.1.1.35
   H(+) + NADH(2-) + 3-oxodecanoyl-CoA <=> (S)-3-hydroxydecanoyl-CoA + NAD(+)  (intracellular)

147. MNXR61443_i, EC 1.1.1.178
   H(+) + NADH(2-) + 2-methylacetoacetyl-CoA(4-) <=> 2-methyl-3-hydroxybutyryl-CoA + NAD(+)  (intracellular)

148. MNXR64201_i, EC 4.2.1.17
   H2O + 2-methylbut-2-enoyl-CoA <=> 2-methyl-3-hydroxybutyryl-CoA  (intracellular)

149. (S)-3-methyl-2-oxopentanoate:NAD+ 2-oxidoreductase (CoA-methylbutanoylating) (MNXR32040_i), EC 1.2.1.-, 1.2.1.25
   CoA + (S)-3-methyl-2-oxovalerate + NAD(+) <=> NADH(2-) + CO(2) + 2-methylbutanoyl-CoA  (intracellular)
   Genes: MetaCyc_GJ2S_1186_MONOMER

150. MNXR36760_i, EC 1.3.8.5
   an oxidized electron-transfer flavoprotein + 2-methylbutanoyl-CoA <=> a reduced electron-transfer flavoprotein + 2-methylbut-2-enoyl-CoA  (intracellular)

151. MNXR20180_i, EC 1.3.8.1
   crotonoyl-CoA(4-) + a reduced electron-transfer flavoprotein <=> an oxidized electron-transfer flavoprotein + butanoyl-CoA  (intracellular)

152. MNXR61623_i, EC 2.8.3.9
   acetoacetate + butanoyl-CoA <=> butyrate + acetoacetyl-CoA  (intracellular)

153. MNXR61851_i, EC 2.3.1.9
   CoA + acetoacetyl-CoA <=> 2 acetyl-CoA(4-)  (intracellular)
   Genes: MetaCyc_GJ2S_1034_MONOMER

154. MNXR62028_i, EC 2.3.1.9
   CoA + 2-methylacetoacetyl-CoA(4-) <=> acetyl-CoA(4-) + propanoyl-CoA  (intracellular)
   Genes: MetaCyc_GJ2S_1034_MONOMER

155. MNXR62625_i, EC 2.3.1.9
   CoA + β-ketovaleryl-CoA <=> acetyl-CoA(4-) + propanoyl-CoA  (intracellular)
   Genes: MetaCyc_GJ2S_1034_MONOMER

156. MNXR62675_i, EC 1.2.1.-
   H(+) + NADH(2-) + propanoyl-CoA <=> CoA + NAD(+) + propanal  (intracellular)
   Genes: MetaCyc_GJ2S_297_MONOMER

157. MNXR22552_i, EC 1.1.1.-
   NADH(2-) + CO(2) + D-ribulose 5-phosphate(2-) <=> 6-phosphonatooxy-D-gluconate + NAD(+)  (intracellular)

158. 3-methyl-2-oxobutanoate:NAD+ oxidoreductase (CoA-mehtylpropanoylating) (MNXR3956_i), EC 1.2.1.25
   CoA + 3-methyl-2-oxobutanoate + NAD(+) <=> NADH(2-) + CO(2) + isobutyryl-CoA  (intracellular)
   Genes: MetaCyc_GJ2S_1186_MONOMER

159. MNXR61463_i, EC 1.2.4.4
   H(+) + 3-methyl-2-oxobutanoate + an [apo BCAA dehydrogenase E2 protein] N6-lipoyl-L-lysine <=> an [apo BCAA dehydrogenase E2 protein] N6-S-[2-methylpropanoyl]dihydrolipoyl-L-lysine + CO(2)  (intracellular)

160. MNXR19382_i, EC 2.3.1.168
   isobutyryl-CoA + an [apo BCAA dehydrogenase E2 protein] N6-dihydrolipoyl-L-lysine <=> an [apo BCAA dehydrogenase E2 protein] N6-S-[2-methylpropanoyl]dihydrolipoyl-L-lysine + CoA  (intracellular)

161. MNXR22886_i, EC 4.1.1.72
   H(+) + 3-methyl-2-oxobutanoate <=> CO(2) + isobutyraldehyde  (intracellular)

162. MNXR22890_i, EC 1.1.1.1
   H(+) + NADH(2-) + isobutyraldehyde <=> isobutanol + NAD(+)  (intracellular)
   Genes: MetaCyc_GJ2S_178_MONOMER or MetaCyc_GJ2S_297_MONOMER or MetaCyc_GJ2S_869_MONOMER or MetaCyc_GJ2S_1017_MONOMER or MetaCyc_GJ2S_1421_MONOMER or MetaCyc_GJ2S_1591_MONOMER or MetaCyc_GJ2S_1648_MONOMER

163. MNXR23954_i, EC 1.3.1.9
   H(+) + NADH(2-) + a trans hexadecenoyl-[acp] <=> a palmitoyl-[acp] + NAD(+)  (intracellular)

164. MNXR37887_i, EC 3.1.2.14
   H2O + a palmitoyl-[acp] <=> H(+) + palmitate + holo-[acyl-carrier protein]  (intracellular)

165. MNXR37882_i, EC 2.3.1.41
   CO(2) + a 3-oxo-decanoyl-[acp] + holo-[acyl-carrier protein] <=> an octanoyl-[acp] + a malonyl-[acp]  (intracellular)

166. MNXR23950_i, EC 1.3.1.9
   H(+) + NADH(2-) + a trans oct-2-enoyl-[acp] <=> an octanoyl-[acp] + NAD(+)  (intracellular)

167. MNXR23952_i, EC 1.3.1.9
   H(+) + NADH(2-) + a trans dodec-2-enoyl-[acp] <=> a dodecanoyl-[acp] + NAD(+)  (intracellular)

168. MNXR5767_i, EC 1.1.1.-, 1.1.1.41
   H(+) + NADH(2-) + oxalatosuccinate(3-) <=> D-threo-isocitrate(3-) + NAD(+)  (intracellular)
   Genes: MetaCyc_GJ2S_984_MONOMER

169. MNXR444_i, EC 4.2.1.3
   H2O + cis-aconitate(3-) <=> D-threo-isocitrate(3-)  (intracellular)

170. MNXR5632_i, EC 1.1.1.-, 1.1.1.42
   H(+) + oxalatosuccinate(3-) + NADPH <=> D-threo-isocitrate(3-) + NADP(+)  (intracellular)
   Genes: MetaCyc_GJ2S_984_MONOMER

171. MNXR3069_i, EC 1.1.1.42
   D-threo-isocitrate(3-) + NADP(+) <=> CO(2) + 2-oxoglutarate + NADPH  (intracellular)
   Genes: MetaCyc_GJ2S_984_MONOMER

172. MNXR3068_i, EC 1.1.1.286, 1.1.1.41
   D-threo-isocitrate(3-) + NAD(+) <=> NADH(2-) + CO(2) + 2-oxoglutarate  (intracellular)
   Genes: MetaCyc_GJ2S_984_MONOMER

173. MNXR61606_i, EC 2.6.1.57
   2-oxoglutarate + aromatic amino acid <=> L-glutamate + an aromatic oxo-acid  (intracellular)
   Genes: MetaCyc_GJ2S_32_MONOMER

174. MNXR37110_i, EC 6.3.2.17
   ATP + an N10-formyl-tetrahydrofolate + L-glutamate <=> ADP + an N10-formyl-tetrahydrofolate + phosphate  (intracellular)
   Genes: MetaCyc_GJ2S_522_MONOMER or MetaCyc_GJ2S_1387_MONOMER

175. MNXR22734_i, EC 6.3.4.3
   ADP + an N10-formyl-tetrahydrofolate + phosphate <=> a tetrahydrofolate-glutamate + ATP + formate  (intracellular)
   Genes: MetaCyc_GJ2S_119_MONOMER

176. GTP 7,8-8,9-dihydrolase (MNXR2834_i), EC 3.5.4.16
   H2O + GTP <=> H(+) + formate + 7,8-dihydroneopterin 3'-triphosphate(4-)  (intracellular)
   Genes: MetaCyc_GJ2S_1388_MONOMER

177. Formyl-L-methionyl peptide amidohydrolase (MNXR7342_i), EC 3.5.1.88
   H2O + formyl-L-methionyl peptide <=> H(+) + formate + methionyl peptide  (intracellular)
   Genes: MetaCyc_GJ2S_643_MONOMER or MetaCyc_GJ2S_1343_MONOMER

178. MNXR57577_i, EC 4.1.99.17
   3 H(+) + 5'-deoxyadenosine + formate + L-methionine zwitterion + 4-amino-2-methyl-5-phosphonatomethylpyrimidine(2-) + carbon monoxide <=> S-adenosyl-L-methionine + 5-amino-1-(5-phosphonato-D-ribosyl)imidazol-3-ium  (intracellular)

179. MNXR24277_i
   S-adenosyl-L-homocysteine + a methylated ribosomal protein L11 <=> S-adenosyl-L-methionine + a non-methylated ribosomal protein L11  (intracellular)
   Genes: MetaCyc_GJ2S_853_MONOMER

180. S-Adenosyl-L-methionine:unsaturated-phospholipid methyltransferase (cyclizing) (MNXR19362_i), EC 2.1.1.79
   H(+) + S-adenosyl-L-homocysteine + a phospholipid cyclopropane fatty acid <=> a phospholipid olefinic fatty acid + S-adenosyl-L-methionine  (intracellular)
   Genes: MetaCyc_GJ2S_117_MONOMER

181. MNXR57541_i, EC 2.1.1.221
   H(+) + S-adenosyl-L-homocysteine + N1-methylguanine9 in tRNA <=> guanine9 in tRNA + S-adenosyl-L-methionine  (intracellular)
   Genes: MetaCyc_GJ2S_1268_MONOMER

182. MNXR57540_i, EC 2.1.1.228
   H(+) + S-adenosyl-L-homocysteine + N1-methylguanine37 in tRNA <=> guanine37 in tRNA + S-adenosyl-L-methionine  (intracellular)
   Genes: MetaCyc_GJ2S_1268_MONOMER

183. MNXR63990_i, EC 2.8.1.8
   2 5'-deoxyadenosine + 2 L-methionine zwitterion + a [lipoyl-carrier protein] N6-lipoyl-L-lysine <=> 2 S-adenosyl-L-methionine + a [lipoyl-carrier protein] N6-octanoyl-L-lysine + 2 hydrogen sulfide  (intracellular)

184. MNXR63877_i
   ATP + octanoate + lipoylprotein <=> diphosphate(3-) + AMP + a [lipoyl-carrier protein] N6-octanoyl-L-lysine  (intracellular)
   Genes: MetaCyc_GJ2S_876_MONOMER or MetaCyc_GJ2S_1183_MONOMER or MetaCyc_GJ2S_1779_MONOMER

185. MNXR63932_i, EC 2.7.7.41
   H(+) + a 1,2-diacylglycerol-3-phosphate + CTP(3-) <=> diphosphate(3-) + a CDP-2,3,4-saturated-diacylglycerol  (intracellular)
   Genes: MetaCyc_GJ2S_764_MONOMER

186. MNXR55232_i
   2-Amino-4-hydroxy-6-hydroxymethyl-7,8-dihydropteridine diphosphate + 4-(β-D-ribofuranosyl)aminobenzene-5'-phosphate <=> 2 H(+) + diphosphate(3-) + 7,8-H2pterin-6-yl-methyl-4-(β-D-ribofuranosyl)aminobenzene 5'-phosphate  (intracellular)
   Genes: MetaCyc_GJ2S_1385_MONOMER

187. Deoxynucleoside triphosphate:DNA deoxynucleotidyltransferase (MNXR59141_i), EC 2.7.7.31, 2.7.7.49, 2.7.7.7
   2'-deoxyribonucleoside triphosphate + DNA <=> diphosphate(3-) + DNA  (intracellular)
   Genes: MetaCyc_GJ2S_2_MONOMER or MetaCyc_GJ2S_309_MONOMER or MetaCyc_GJ2S_399_MONOMER or MetaCyc_GJ2S_655_MONOMER or MetaCyc_GJ2S_767_MONOMER or MetaCyc_GJ2S_912_MONOMER or MetaCyc_GJ2S_1365_MONOMER

188. MNXR36914_i, EC 3.2.2.23
   DNA + 2,6-diamino-5-formamido-4-hydroxypyrimidine <=> a DNA containing ring-opened 7-methylguanine + H2O  (intracellular)
   Genes: MetaCyc_GJ2S_1364_MONOMER

189. MNXR36856_i, EC 3.1.21.3
   ATP + DNA <=> ADP + a double stranded DNA with 5'-terminal phosphate + phosphate  (intracellular)
   Genes: MetaCyc_GJ2S_1072_MONOMER

190. MNXR61738_i, EC 3.2.2.21
   DNA + an alkylated nucleobase <=> an alkylated DNA + H2O  (intracellular)
   Genes: MetaCyc_GJ2S_1879_MONOMER

191. MNXR61655_i, EC 3.1.26.4
   H2O + a RNA-DNA hybrid <=> DNA + a nucleoside monophosphate  (intracellular)
   Genes: MetaCyc_GJ2S_942_MONOMER

192. RXN0-7023
   RNase R degradation substrate RNA: + H2O <=> a nucleoside monophosphate + a diribonucleotide:  (intracellular)
   Genes: MetaCyc_GJ2S_392_MONOMER

193. MNXR38001_i, EC 3.1.13.5
   a tRNA precursor with a 5' extension and a short 3' extension <=> a tRNA precursor with a 5' extension + a nucleoside monophosphate  (intracellular)

194. MNXR24308_i, EC 3.1.26.5
   a tRNA precursor with a 5' extension <=> a single-stranded RNA + an uncharged tRNA  (intracellular)
   Genes: MetaCyc_GJ2S_1911_MONOMER

195. MNXR19665_i, EC 3.1.26.5
   a tRNA precursor with a 5' extension and a short 3' extension <=> a single-stranded RNA + a tRNA precursor with a short 3' extension  (intracellular)
   Genes: MetaCyc_GJ2S_1911_MONOMER

196. MNXR19663_i, EC 3.1.26.3
   RNase III mRNA processing substrate <=> RNase III processing product mRNA + 2 a single-stranded RNA  (intracellular)
   Genes: MetaCyc_GJ2S_1285_MONOMER

197. MNXR38002_i, EC 3.1.13.5
   a tRNA precursor with a short 3' extension <=> an uncharged tRNA + a nucleoside monophosphate  (intracellular)

198. MNXR38000_i, EC 2.7.7.56
   ribonucleoside diphosphate + an uncharged tRNA <=> a tRNA precursor with a short 3' extension + phosphate  (intracellular)

199. MNXR37944_i, EC 3.1.13.1
   a tRNA precursor with a 5' extension and a long 3' trailer <=> a tRNA precursor with a 5' extension + a nucleoside monophosphate  (intracellular)
   Genes: MetaCyc_GJ2S_392_MONOMER

200. MNXR37999_i, EC 2.7.7.56
   ribonucleoside diphosphate + a tRNA precursor with a 5' extension <=> a tRNA precursor with a 5' extension and a short 3' extension + phosphate  (intracellular)

201. MNXR24313_i, EC 3.1.26.12
   a polycistronic tRNA precursor <=> a tRNA precursor with a 5' extension and a short 3' extension + a polycistronic tRNA precursor  (intracellular)

202. MNXR37998_i, EC 3.1.13.1
   a tRNA precursor with a 5' extension and a long 3' trailer <=> a tRNA precursor with a 5' extension and a short 3' extension + a nucleoside monophosphate  (intracellular)

203. MNXR61637_i, EC 3.1.11.6
   H2O + single-stranded DNA <=> a single-stranded oligodeoxyribonucleotide + a nucleoside monophosphate  (intracellular)
   Genes: MetaCyc_GJ2S_1308_MONOMER or MetaCyc_GJ2S_1309_MONOMER

204. MNXR36946_i, EC 3.6.1.19
   H2O + ribonucleoside triphosphate <=> H(+) + diphosphate(3-) + a nucleoside monophosphate  (intracellular)
   Genes: MetaCyc_GJ2S_1225_MONOMER

205. MNXR24126_i
   diphosphate(3-) + AMP + a tRNA 2-thiouridine34 + a [TusE sulfur carrier protein]-L-cysteine <=> a tRNA uridine34 + a [TusE sulfur carrier protein]-S-sulfanylcysteine + ATP  (intracellular)
   Genes: MetaCyc_GJ2S_632_MONOMER

206. MNXR63945_i, EC 3.1.7.2
   H(+) + diphosphate(3-) + GTP <=> H(+) + guanosine 3'-diphosphate 5'-triphosphate + H2O  (intracellular)
   Genes: MetaCyc_GJ2S_856_MONOMER

207. MNXR21397_i, EC 6.3.1.-
   H(+) + diphosphate(3-) + N-acetylmuramoyl-L-alanyl-D-isoglutaminyl-N-(β-D-asparaginyl)-L-lysyl-D-alanyl-D-alanine-diphosphoundecaprenyl-N-acetylglucosamine + AMP <=> N-acetylmuramoyl-L-alanyl-D-isoglutaminyl-N-(β-D-asparatyl)-L-lysyl-D-alanyl-D-alanine-diphosphoundecaprenyl-N-acetylglucosamine + NH4(+) + ATP  (intracellular)
   Genes: MetaCyc_GJ2S_1671_MONOMER or MetaCyc_GJ2S_1905_MONOMER

208. MNXR21401_i, EC 6.3.1.12
   H(+) + N-acetylmuramoyl-L-alanyl-D-isoglutaminyl-N-(β-D-asparatyl)-L-lysyl-D-alanyl-D-alanine-diphosphoundecaprenyl-N-acetylglucosamine + ADP + phosphate <=> ATP + undecaprenyldiphospho-N-acetyl-(N-acetylglucosaminyl)muramoyl-L-alanyl-D-isoglutaminyl-L-lysyl-D-alanyl-D-alanine + D-aspartate(1-)  (intracellular)
   Genes: MetaCyc_GJ2S_1458_MONOMER

209. MNXR21403_i, EC 6.3.1.12
   H(+) + N-acetylmuramoyl-L-alanyl-D-isoglutaminyl-N-(β-D-asparatyl)-L-lysyl-D-alanine-diphosphoundecaprenyl-N-acetylglucosamine + ADP + phosphate <=> N-acetylmuramoyl-L-alanyl-D-isoglutaminyl-L-lysyl-D-alanyl-diphosphoundecaprenyl-N-acetylglucosamine + ATP + D-aspartate(1-)  (intracellular)

210. MNXR21404_i
   H(+) + N-acetylmuramoyl-L-alanyl-D-glutamyl-L-lysyl-D-alanine-diphosphoundecaprenyl-N-acetylglucosamine + NH4(+) <=> H(+) + N-acetylmuramoyl-L-alanyl-D-isoglutaminyl-L-lysyl-D-alanyl-diphosphoundecaprenyl-N-acetylglucosamine + H2O  (intracellular)

211. MNXR21398_i
   H(+) + H2O + undecaprenyldiphospho-N-acetyl-(N-acetylglucosaminyl)muramoyl-L-alanyl-D-isoglutaminyl-L-lysyl-D-alanyl-D-alanine <=> H(+) + undecaprenyldiphosphonato-N-acetyl-(N-acetylglucosaminyl)muramoyl-L-alanyl-gamma-D-glutamyl-L-lysyl-D-alanyl-D-alanine + NH4(+)  (intracellular)

212. MNXR37249_i, EC 3.5.4.8
   H2O + 4-aminoimidazole <=> 2 H(+) + NH4(+) + 4-imidazolone  (intracellular)

213. MNXR37275_i, EC 3.5.2.-
   H(+) + H2O + 4-imidazolone <=> N-formimidoylglycine zwitterion  (intracellular)

214. MNXR57681_i, EC 3.5.1.-, 3.5.1.19
   pyrazinecarboxamide + H2O <=> pyrazine-2-carboxylate + NH4(+)  (intracellular)
   Genes: MetaCyc_GJ2S_1452_MONOMER

215. MNXR21402_i
   N-acetylmuramoyl-L-alanyl-D-isoglutaminyl-N-(β-D-asparatyl)-L-lysyl-D-alanine-diphosphoundecaprenyl-N-acetylglucosamine + NH4(+) <=> N-acetylmuramoyl-L-alanyl-D-isoglutaminyl-N-(β-D-asparaginyl)-L-lysyl-D-alanine-diphosphoundecaprenyl-N-acetylglucosamine + H2O  (intracellular)

216. MNXR62355_i, EC 2.4.1.129
   H(+) + a peptidoglycan dimer (tetrapeptide) + Undecaprenyl diphosphate <=> 2 N-acetylmuramoyl-L-alanyl-D-isoglutaminyl-N-(β-D-asparaginyl)-L-lysyl-D-alanine-diphosphoundecaprenyl-N-acetylglucosamine  (intracellular)

217. MNXR62931_i, EC 1.4.3.19
   H(+) + 2-iminoacetate + H2O <=> NH4(+) + glyoxylate  (intracellular)

218. MNXR22522_i
   2 H2O + acetyl-CoA(4-) <=> 5 H(+) + CoA + glyoxylate  (intracellular)

219. RXN-14033
   alpha-aminobutyric acid + H2O <=> 2-oxobutanoate + NH4(+) + 2 H(+)  (intracellular)
   Genes: MetaCyc_GJ2S_860_MONOMER

220. MNXR5580_i, EC 4.4.1.1
   NH4(+) + 2-oxobutanoate <=> L-homoserine zwitterion  (intracellular)
   Genes: MetaCyc_GJ2S_860_MONOMER

221. MNXR61980_i, EC 2.3.1.46
   CoA + O-succinyl-L-homoserinate(1-) <=> L-homoserine zwitterion + succinyl-CoA  (intracellular)
   Genes: MetaCyc_GJ2S_365_MONOMER or MetaCyc_GJ2S_871_MONOMER

222. RXN-14049
   L-homoserine zwitterion <=> H(+) + 2-aminobut-2-enoate: C4H6NO2 + H2O  (intracellular)
   Genes: MetaCyc_GJ2S_860_MONOMER

223. RXN-14048
   L-cystathionine dizwitterion <=> H(+) + 2-aminobut-2-enoate: C4H6NO2 + L-cysteine zwitterion  (intracellular)
   Genes: MetaCyc_GJ2S_860_MONOMER

224. O3-acetyl-L-serine:thiosulfate 2-amino-2-carboxyethyltransferase (reducing, L-cysteine-forming) (MNXR15807_i), EC 2.5.1.47, 2.5.1.49, 4.2.99.8
   H(+) + thioredoxin + trioxidosulfanidosulfate(1-) + O-acetyl-L-serine zwitterion <=> thioredoxin disulfide + acetate + L-cysteine zwitterion + HSO(3)(-)  (intracellular)
   Genes: LAF_0346 or LAF_0974

225. O3-Acetyl-L-serine acetate-lyase (adding hydrogen sulfide) (MNXR15376_i), EC 2.5.1.47
   2 H(+) + acetate + L-selenocysteine zwitterion <=> H(+) + O-acetyl-L-serine zwitterion + hydrogen selenide  (intracellular)
   Genes: MetaCyc_GJ2S_366_MONOMER or MetaCyc_GJ2S_1019_MONOMER

226. O-acetyl-L-homoserine:methanethiol 3-amino-3-carboxypropyltransferase (MNXR585_i), EC 2.5.1.49, 4.2.99.10
   H(+) + acetate + L-methionine zwitterion <=> methanethiol + O-acetyl-L-homoserine zwitterion  (intracellular)
   Genes: MetaCyc_GJ2S_1670_MONOMER

227. RXN-14007
   1-methylthio-xylulose 5-phosphate: C6H11O7PS + 2 H(+) <=> 1-deoxy-D-xylulose 5-phosphate(2-) + methanethiol  (intracellular)

228. R02508 (MNXR15065_i), EC 2.5.1.48
   H(+) + succinate(2-) + cystathionine <=> L-cysteine zwitterion + O-succinyl-L-homoserinate(1-)  (intracellular)
   Genes: LAF_0815

229. MNXR21031_i
   (5-hydroxyindol-3-yl)acetaldehyde + L-cysteine zwitterion <=> 5-hydroxyindole thiazolidine carboxylate + H2O  (intracellular)

230. 2'-Deoxyribonucleoside triphosphate:oxydized-thioredoxin 2'-oxidoreductase (MNXR7456_i), EC 1.17.4.2
   thioredoxin + ribonucleoside triphosphate <=> thioredoxin disulfide + H2O + 2'-deoxyribonucleoside triphosphate  (intracellular)
   Genes: MetaCyc_GJ2S_1744_MONOMER or MetaCyc_GJ2S_1826_MONOMER

231. 2'-Deoxyribonucleoside diphosphate:oxidized-thioredoxin 2'-oxidoreductase (MNXR7457_i), EC 1.17.4.1
   thioredoxin + ribonucleoside diphosphate <=> thioredoxin disulfide + H2O + 2'-deoxyribonucleoside diphosphate  (intracellular)
   Genes: MetaCyc_GJ2S_299_MONOMER or MetaCyc_GJ2S_300_MONOMER or MetaCyc_GJ2S_1741_MONOMER or MetaCyc_GJ2S_1742_MONOMER or MetaCyc_GJ2S_1743_MONOMER or MetaCyc_GJ2S_1744_MONOMER or MetaCyc_GJ2S_1826_MONOMER

232. MNXR63596_i, EC 1.8.4.11
   thioredoxin + a protein-L-methionine-(S)-S-oxide <=> thioredoxin disulfide + H2O + L-methionine zwitterion  (intracellular)
   Genes: MetaCyc_GJ2S_836_MONOMER or MetaCyc_GJ2S_839_MONOMER or MetaCyc_GJ2S_953_MONOMER

233. MNXR61744_i, EC 3.4.11.18
   H2O + a protein with N-terminal methionine <=> L-methionine zwitterion + a peptide  (intracellular)
   Genes: MetaCyc_GJ2S_1493_MONOMER

234. MNXR63965_i, EC 3.4.13.18
   H2O + gly-met <=> glycine + L-methionine zwitterion  (intracellular)
   Genes: MetaCyc_GJ2S_1738_MONOMER

235. MNXR63972_i, EC 3.4.13.18
   H2O + gly-gln <=> glycine + L-glutamine zwitterion  (intracellular)
   Genes: MetaCyc_GJ2S_1738_MONOMER

236. MNXR63000_i
   H(+) + CoA + H2O + N-acetylglutaminylglutamine <=> acetyl-CoA(4-) + 2 L-glutamine zwitterion  (intracellular)

237. acetyl-CoA:phosphinothricin N-acetyltransferase (MNXR8812_i), EC 2.3.1.183
   H(+) + CoA + N-acetylphosphinatothricinate(2-) <=> acetyl-CoA(4-) + phosphinothricin(1-)  (intracellular)
   Genes: MetaCyc_GJ2S_954_MONOMER

238. Acyl-CoA:beta-D-galactoside 6-acetyltransferase (MNXR35737_i), EC 2.3.1.18
   CoA + 6-O-acetyl-beta-D-galactoside <=> acetyl-CoA(4-) + a beta-D-galactoside  (intracellular)
   Genes: MetaCyc_GJ2S_273_MONOMER

239. MNXR61701_i, EC 3.2.1.23
   H2O + a beta-D-galactoside <=> beta-D-galactose + a non galactosylated galactose acceptor  (intracellular)
   Genes: MetaCyc_GJ2S_267_MONOMER or MetaCyc_GJ2S_268_MONOMER or MetaCyc_GJ2S_825_MONOMER

240. MNXR8754_i, EC 5.1.3.3, 5.1.3.-
   beta-D-galactose <=> alpha-D-galactose  (intracellular)
   Genes: MetaCyc_GJ2S_1731_MONOMER

241. MNXR20373_i, EC 2.7.1.6
   H(+) + alpha-D-galactose 1-phosphate(2-) + ADP <=> ATP + alpha-D-galactose  (intracellular)
   Genes: MetaCyc_GJ2S_1861_MONOMER

242. MNXR21524_i, EC 3.2.1.22
   stachyose + H2O <=> alpha-D-galactose + raffinose  (intracellular)
   Genes: MetaCyc_GJ2S_1846_MONOMER

243. MNXR20123_i, EC 3.2.1.22
   H2O + beta-melibiose <=> beta-D-glucose + alpha-D-galactose  (intracellular)
   Genes: MetaCyc_GJ2S_1846_MONOMER

244. MNXR37183_i, EC 2.4.1.8
   beta-D-glucose + beta-D-glucose 1-phosphate(2-) <=> beta-maltose + phosphate  (intracellular)
   Genes: MetaCyc_GJ2S_26_MONOMER

245. MNXR39720_i, EC 3.2.1.20
   H2O + alpha-maltotriose <=> beta-maltose + alpha-D-glucose  (intracellular)
   Genes: MetaCyc_GJ2S_784_MONOMER

246. MNXR39730_i, EC 2.4.1.25
   beta-D-glucose + alpha-maltotetraose <=> alpha-maltotriose + beta-maltose  (intracellular)

247. MNXR39737_i, EC 2.4.1.1
   alpha-maltotriose + alpha-D-glucose 1-phosphate(2-) <=> alpha-maltotetraose + phosphate  (intracellular)

248. MNXR63884_i, EC 3.2.1.33
   H2O + limit dextrin <=> alpha-maltotetraose + a debranched limit dextrin  (intracellular)

249. MNXR62020_i, EC 3.2.1.20
   H2O + alpha-D-glucose <=> alpha-D-glucose + alpha-D-glucose  (intracellular)
   Genes: MetaCyc_GJ2S_784_MONOMER

250. MNXR14493_i, EC 3.2.1.107, 3.2.1.20, 3.2.1.22, 3.2.1.48, 3.2.1.84
   H2O + alpha-maltose <=> 2 alpha-D-glucose  (intracellular)
   Genes: MetaCyc_GJ2S_784_MONOMER

251. 3-Ketolactose galactohydrolase (MNXR59713_i), EC 3.2.1.23
   H2O + 3'-ketolactose <=> beta-D-glucose + 3-keto-beta-D-galactose  (intracellular)
   Genes: MetaCyc_GJ2S_267_MONOMER or MetaCyc_GJ2S_268_MONOMER or MetaCyc_GJ2S_825_MONOMER

252. MNXR61892_i, EC 3.2.1.108, 3.2.1.23
   H2O + alpha-lactose <=> beta-D-glucose + beta-D-galactose  (intracellular)
   Genes: MetaCyc_GJ2S_267_MONOMER or MetaCyc_GJ2S_268_MONOMER or MetaCyc_GJ2S_825_MONOMER

253. MNXR22117_i, EC 3.2.1.23
   H2O + XLXG xyloglucan oligosaccharide <=> beta-D-galactose + XXXG xyloglucan oligosaccharide  (intracellular)
   Genes: MetaCyc_GJ2S_267_MONOMER or MetaCyc_GJ2S_268_MONOMER or MetaCyc_GJ2S_825_MONOMER

254. MNXR22118_i, EC 3.2.1.23
   2 H2O + XLLG xyloglucan oligosaccharide <=> 2 beta-D-galactose + XXXG xyloglucan oligosaccharide  (intracellular)
   Genes: MetaCyc_GJ2S_267_MONOMER or MetaCyc_GJ2S_268_MONOMER or MetaCyc_GJ2S_825_MONOMER

255. MNXR22116_i, EC 3.2.1.23
   H2O + XXLG xyloglucan oligosaccharide <=> beta-D-galactose + XXXG xyloglucan oligosaccharide  (intracellular)
   Genes: MetaCyc_GJ2S_267_MONOMER or MetaCyc_GJ2S_268_MONOMER or MetaCyc_GJ2S_825_MONOMER

256. MNXR6513_i, EC 3.2.1.-, 3.2.1.22
   H2O + raffinose <=> sucrose + alpha-D-galactose  (intracellular)
   Genes: MetaCyc_GJ2S_1846_MONOMER

257. MNXR62547_i, EC 3.2.1.22
   A + alpha-D-galactose <=> H2O + alpha-D-galactoside  (intracellular)
   Genes: MetaCyc_GJ2S_1846_MONOMER

258. Sugar-phosphate phosphohydrolase (MNXR59188_i), EC 3.1.3.23
   H2O + sugar phosphate <=> sucrose + phosphate  (intracellular)
   Genes: MetaCyc_GJ2S_577_MONOMER

259. MNXR22346_i, EC 3.1.2.-
   H2O + 3-[(3aS,4S,5R,7aS)-5-hydroxy-7a-methyl-1-oxo-octahydro-1H-inden-4-yl]-3-oxopropanoyl-CoA <=> H(+) + 3-[(3aS,4S,5R,7aS)-5-hydroxy-7a-methyl-1-oxo-octahydro-1H-indene-4-carboxylate + acetyl-CoA(4-)  (intracellular)